Steroid biosynthesis in Streptobacillus moniliformis
Subsystem of 34105.52 (emmamglass/Bacterial_Pathogens_GENRE_Database), a genome-scale metabolic model of Streptobacillus moniliformis. It holds 4 reactions and 1 gene.
The model file names no subsystems; reactions are grouped by the subsystem or pathway that their identifiers have in BiGG, VMH, KEGG or MetaCyc, so a group may be only a fragment of its pathway.
The model names genes by KEGG entries, such as hhy:Halhy_6584. These are probably homologs, not this organism's own genes.

- Episterol + NADP <=> 5-Dehydroepisterol + NADPH + H+ in the cytosol. 5alpha-cholest-7-en-3beta-ol, NAD(P)H:oxygen 5-oxidoreductase (EC 1.14.21.6), encoded by hhy:Halhy_6584.
- Episterol <=> 2 H+ + 5-Dehydroepisterol in the cytosol. R07491 (EC 1.14.21.6, 1.3.3.-), encoded by hhy:Halhy_6584.
- delta7-Avenasterol <=> 5-Dehydroavenasterol + 2 H+ in the cytosol. rxn07317 (EC 1.14.21.6), encoded by hhy:Halhy_6584.
- O2 + Lathosterol + NADPH + H+ => Provitamin D3 + 2 H2O + NADP in the cytosol. Delta7-Sterol-C5(6)-Desaturase (EC 1.14.21.6), encoded by hhy:Halhy_6584.